BC07_57 (blhansen/GEM_method_review): Starch and sucrose metabolism
Organism: an organism or community that the file does not name
10 reactions and 19 genes.
The model file names no subsystems; reactions are grouped by the subsystem or pathway that their identifiers have in BiGG, VMH, KEGG or MetaCyc, so a group may be only a fragment of its pathway.

reaction | equation | compartment | EC | gene rule | PMID
AMY1e: alpha-amylase, extracellular (strch1 -> strch2) | 8 H2O + starch, structure 1 (1,6-{7[1,4-Glc], 4[1,4-Glc]}) => 8 D-glucopyranose + starch, structure 2 (1,6-{2[1,4-Glc], [1,4-Glc]}) | extracellular space | - | HGNC:478 or HGNC:476 or HGNC:474 or HGNC:475 or HGNC:474 or HGNC:477 | -
O16G2e: oligo-1,6-glucosidase (strch2 ->strch3), extracellular | H2O + starch, structure 2 (1,6-{2[1,4-Glc], [1,4-Glc]}) => D-glucopyranose + maltose | extracellular space | - | HGNC:10856 | -
MALTe: alpha-glucosidase, extracellular | H2O + maltose => 2 D-glucopyranose | extracellular space | 3.2.1.20 | HGNC:7043 | -
UDPGP: UDPglucose pyrophosphohydrolase | H2O + UDP-D-glucose(2-) => alpha-D-glucose 1-phosphate(2-) + 2 H+ + UMP(2-) | cytoplasm | 3.6.1.45, 3.6.1.8, 3.6.1.9 | HGNC:3356 or HGNC:3357 or HGNC:3358 | -
GGNG: glycogenin self-glucosylation | Tyr-194 of apo-glycogenin protein (primer for glycogen synthesis) + 8 UDP-D-glucose(2-) => primed glycogenin (glycogenin-8[1,4-Glc]) + 8 H+ + 8 UDP(3-) | cytoplasm | - | (HGNC:4699 and HGNC:4706) or (HGNC:4699 and HGNC:4707) or (HGNC:4700 and HGNC:4706) or (HGNC:4700 and HGNC:4707) | -
GLGNS1: glycogen synthase (ggn -> glygn1) | primed glycogenin (glycogenin-8[1,4-Glc]) + 3 UDP-D-glucose(2-) => glycogen, structure 1 (glycogenin-11[1,4-Glc]) + 3 H+ + 3 UDP(3-) | cytoplasm | - | (HGNC:4699 and HGNC:4706) or (HGNC:4699 and HGNC:4707) or (HGNC:4700 and HGNC:4706) or (HGNC:4700 and HGNC:4707) | -
GLBRAN: 1,4-alpha-glucan branching enzyme (glygn1 -> glygn2) | glycogen, structure 1 (glycogenin-11[1,4-Glc]) => glycogen, structure 2 (glycogenin-1,6-{7[1,4-Glc], 4[1,4-Glc]}) | cytoplasm | - | HGNC:4180 | -
GLPASE1: glycogen phosphorylase (glygn2 -> dxtrn) | glycogen, structure 2 (glycogenin-1,6-{7[1,4-Glc], 4[1,4-Glc]}) + 3 phosphate => phosphorylase-limit dextrin (glycogenin-1,6{4[1,4-Glc], 4[1,4-Glc]}) + 3 alpha-D-glucose 1-phosphate(2-) | cytoplasm | - | HGNC:9723 or HGNC:9725 or HGNC:9726 | -
GLDBRAN: glycogen debranching enzyme | phosphorylase-limit dextrin (glycogenin-1,6{4[1,4-Glc], 4[1,4-Glc]}) + H2O => D-glucopyranose + glycogen, structure 3 (glycogenin-7[1,4-Glc]) | cytoplasm | - | HGNC:321 | -
GLPASE2: glycogen phosphorylase (amyls -> glc-D) | glycogen, structure 3 (glycogenin-7[1,4-Glc]) + 7 H2O => Tyr-194 of apo-glycogenin protein (primer for glycogen synthesis) + 7 D-glucopyranose | cytoplasm | - | HGNC:9723 or HGNC:9725 or HGNC:9726 | -

Genes: HGNC:478, HGNC:476, HGNC:474, HGNC:475, HGNC:477, HGNC:4699, HGNC:4706, HGNC:4707, HGNC:4700, HGNC:4180, HGNC:321, HGNC:9723, HGNC:9725, HGNC:9726, HGNC:7043, HGNC:10856, HGNC:3356, HGNC:3357, HGNC:3358